chorismate biosynthesis from 3-dehydroquinate in an organism or community that the file does not name
Subsystem of Fischerella-sp-NIES-3754 (paromita98/RECONSTRUCTION-OF-GENOME-SCALE-METABOLIC-MODEL), a genome-scale metabolic model of an organism or community that the file does not name. It holds 6 reactions and 2 genes.

- ATP + Shikimate => H+ + ADP + 3-phosphoshikimate in the cytosol. ATP:shikimate 3-phosphotransferase (EC 2.7.1.71), no gene assigned.
- Phosphoenolpyruvate + 3-phosphoshikimate <=> Phosphate + 5-O--1-Carboxyvinyl-3-phosphoshikimate in the cytosol. Phosphoenolpyruvate:3-phosphoshikimate 5-O-(1-carboxyvinyl)-transferase (EC 2.5.1.19), encoded by NZ_AP017305_1_926802_928052.
- 5-O--1-Carboxyvinyl-3-phosphoshikimate => Phosphate + Chorismate in the cytosol. 5-O-(1-Carboxyvinyl)-3-phosphoshikimate phosphate-lyase (chorismate-forming) (EC 4.2.3.5, 4.6.1.4), encoded by NZ_AP017305_1_3781067_3782143.
- NADP + Shikimate <=> H+ + NADPH + 3-Dehydroshikimate in the cytosol. Shikimate:NADP+ 3-oxidoreductase (EC 1.1.1.25), no gene assigned.
- NADP + Shikimate <=> H+ + NADPH + 5-Dehydroshikimate in the cytosol. Shikimate:NADP+ 5-oxidoreductase (EC 1.1.1.25), no gene assigned.
- 5-Dehydroquinate => H2O + 3-Dehydroshikimate in the cytosol. 3-Dehydroquinate hydro-lyase (EC 4.2.1.10), no gene assigned.